A KEGG organism pathway
Organism: Candidatus Wolfebacteria bacterium GW2011_GWB1_47_1 (Prokaryotes > Bacteria > Bacteria incertae sedis > Bacteria candidate phyla)
Derived from the reference map by orthology, which does not show that the pathway is active here.
Only part of this genome's gene assignments is listed here.

[Reaction sequence 1 (genes listed for only part of it)]
1) D-Glucose 1-phosphate => CDP-glucose. CTP + D-Glucose 1-phosphate <=> Diphosphate + CDP-glucose (R00956, EC 2.7.7.33). Catalysed by glucose-1-phosphate cytidylyltransferase: rfbF (UX70_C0001G0105).
2) CDP-glucose => CDP-4-dehydro-6-deoxy-D-glucose. CDP-glucose <=> CDP-4-dehydro-6-deoxy-D-glucose + H2O (R02426, EC 4.2.1.45). Catalysed by CDP-glucose 4,6-dehydratase: UX70_C0001G0104.
3) CDP-4-dehydro-6-deoxy-D-glucose => CDP-4-dehydro-3,6-dideoxy-D-glucose. CDP-4-dehydro-3,6-dideoxy-D-glucose + NAD+ + H2O <=> CDP-4-dehydro-6-deoxy-D-glucose + NADH + H+ (R03391, EC 1.17.1.1). Catalysed by CDP-4-dehydro-6-deoxyglucose reductase, E1: UX70_C0001G0094. Alternatively: CDP-4-dehydro-3,6-dideoxy-D-glucose + NADP+ + H2O <=> CDP-4-dehydro-6-deoxy-D-glucose + NADPH + H+ (R03392, EC 1.17.1.1). Catalysed by CDP-4-dehydro-6-deoxyglucose reductase, E1: UX70_C0001G0094.
4) CDP-4-dehydro-3,6-dideoxy-D-glucose => CDP-abequose. Reaction R08711.

[Reaction sequence 2 (genes listed for only part of it)]
1) D-Fructose 6-phosphate <=> D-Mannose 6-phosphate. D-Mannose 6-phosphate <=> D-Fructose 6-phosphate (R00772, EC 5.3.1.8). Catalysed by mannose-6-phosphate isomerase: UX70_C0001G0403.
2) D-Mannose 6-phosphate <=> D-Mannose 1-phosphate (R01818, EC 5.4.2.8). Catalysed by phosphomannomutase: UX70_C0001G0513.
3) D-Mannose 1-phosphate => GDP-mannose. Reaction R00885.

[Further reactions]
- UDP-N-acetyl-alpha-D-glucosamine => UDP-N-acetyl-3-(1-carboxyvinyl)-D-glucosamine. Phosphoenolpyruvate + UDP-N-acetyl-alpha-D-glucosamine <=> UDP-N-acetyl-3-(1-carboxyvinyl)-D-glucosamine + Orthophosphate (R00660, EC 2.5.1.7). Catalysed by UDP-N-acetylglucosamine 1-carboxyvinyltransferase: UX70_C0001G0509.
- alpha-D-Galactose 1-phosphate => UDP-alpha-D-galactose. UDP-glucose + alpha-D-Galactose 1-phosphate <=> D-Glucose 1-phosphate + UDP-alpha-D-galactose (R00955, EC 2.7.7.12). Catalysed by UDPglucose--hexose-1-phosphate uridylyltransferase: UX70_C0001G0896.

The pathway described above: Biosynthesis of nucleotide sugars - Candidatus Wolfebacteria bacterium GW2011_GWB1_47_1
KEGG pathway pwo01250
Class: Pathway map
